Path2Models BMID000000141910: Carbon fixation pathways in prokaryotes
Organism: Streptococcus mutans serotype c (strain NN2025)
22 reactions and 45 genes.
The model assigns no subsystems; reactions are grouped by the KEGG pathway of their KEGG reaction, so a group may be only a fragment of its pathway. Arrows are two-way because the pipeline did not curate directions.

- H2O + cis-aconitate(3-) ⇌ isocitrate(3-) in the intracellular. isocitrate hydro-lyase (cis-aconitate-forming) (EC 4.2.1.3), encoded by SmuNN2025_1321.
- CO(2) + 2-oxoglutarate + NADPH ⇌ NADP(+) + isocitrate(3-) in the intracellular. Isocitrate:NADP+ oxidoreductase (decarboxylating) (EC 1.1.1.42), encoded by SmuNN2025_1319.
- (6R)-5,10-methylenetetrahydrofolate + NADP(+) ⇌ (6R)-5,10-methenyltetrahydrofolate + NADPH in the intracellular. 5,10-methylenetetrahydrofolate:NADP+ oxidoreductase (EC 1.5.1.5), encoded by SmuNN2025_1403 or MetaCyc_GH9C_1460_MONOMER.
- H2O + (6R)-5,10-methenyltetrahydrofolate ⇌ H(+) + 10-formyltetrahydrofolate(2-) in the intracellular. 5,10-Methenyltetrahydrofolate 5-hydrolase (decyclizing) (EC 3.5.4.9, 6.3.4.3), encoded by SmuNN2025_1403 or MetaCyc_GH9C_1460_MONOMER.
- ATP + formate + (6S)-5,6,7,8-tetrahydrofolate ⇌ 10-formyltetrahydrofolate(2-) + ADP + phosphate in the intracellular. Formate:tetrahydrofolate ligase (ADP-forming) (EC 3.5.4.9, 6.3.4.3), encoded by SmuNN2025_0963 or SmuNN2025_0030 or SmuNN2025_0032 or MetaCyc_GH9C_1020_MONOMER.
- H2O + cis-aconitate(3-) ⇌ citrate in the intracellular. citrate hydro-lyase (cis-aconitate-forming) (EC 4.2.1.3, 4.2.1.4), encoded by SmuNN2025_1321 or MetaCyc_GH9C_1378_MONOMER.
- CoA + citrate + ATP ⇌ acetyl-CoA(4-) + oxaloacetate + ADP + phosphate in the intracellular. acetyl-CoA:oxaloacetate C-acetyltransferase [(pro-S)-carboxymethyl-forming, ADP-phosphorylating] (EC 2.3.3.8, 4.1.3.6), encoded by SmuNN2025_1320 or SmuNN2025_1002 or SmuNN2025_1003 or SmuNN2025_1004.
- CoA + acetoacetyl-CoA(4-) ⇌ 2 acetyl-CoA(4-) in the intracellular. Acetyl-CoA:acetyl-CoA C-acetyltransferase (EC 2.3.1.16, 2.3.1.9), encoded by SmuNN2025_1777.
- CoA + acetyl phosphate(2-) ⇌ acetyl-CoA(4-) + phosphate in the intracellular. acetyl-CoA:phosphate acetyltransferase (EC 2.3.1.8), encoded by SmuNN2025_0990 or MetaCyc_GH9C_1047_MONOMER.
- H(+) + malonyl-CoA(5-) + ADP + phosphate ⇌ acetyl-CoA(4-) + ATP + bicarbonate in the intracellular. Acetyl-CoA:carbon-dioxide ligase (ADP-forming) (EC 6.4.1.2), encoded by SmuNN2025_0385 or SmuNN2025_0387 or SmuNN2025_0388 or SmuNN2025_0389.
- pyruvate + ATP + bicarbonate ⇌ H(+) + oxaloacetate + ADP + phosphate in the intracellular. Pyruvate:carbon-dioxide ligase (ADP-forming) (EC 6.4.1.1), encoded by SmuNN2025_1000 or SmuNN2025_1006 or MetaCyc_GH9C_1057_MONOMER.
- H(+) + oxaloacetate + phosphate ⇌ CO(2) + H2O + phosphoenolpyruvate in the intracellular. phosphate:oxaloacetate carboxy-lyase (adding phosphate;phosphoenolpyruvate-forming) (EC 4.1.1.31), encoded by SmuNN2025_1290 or SmuNN2025_0721.
- H(+) + CO(2) + reduced ferredoxin + acetyl-CoA(4-) ⇌ CoA + oxidized ferredoxin + pyruvate in the intracellular. pyruvate:ferredoxin 2-oxidoreductase (CoA-acetylating) (EC 1.2.7.-, 1.2.7.1), encoded by SmuNN2025_0115 or SmuNN2025_0116 or SmuNN2025_0117 or SmuNN2025_0118 or SmuNN2025_0677 or SmuNN2025_0678 or SmuNN2025_0679 or SmuNN2025_0680 or SmuNN2025_1479 or SmuNN2025_1558.
- 2 H(+) + CO(2) + 2 reduced ferredoxin + succinyl-CoA(5-) ⇌ CoA + 2 oxidized ferredoxin + 2-oxoglutarate in the intracellular. 2-oxoglutarate:ferredoxin oxidoreductase (decarboxylating) (EC 1.2.7.3), encoded by SmuNN2025_0118 or SmuNN2025_0677.
- H2O + pyruvate + ATP ⇌ 2 H(+) + AMP + phosphoenolpyruvate + phosphate in the intracellular. ATP:pyruvate,water phosphotransferase (EC 2.7.9.2), encoded by SmuNN2025_0856.
- H(+) + NADH(2-) + oxaloacetate ⇌ NAD(+) + (S)-malate in the intracellular. (S)-malate:NAD+ oxidoreductase (EC 1.1.1.299, 1.1.1.37, 1.1.1.38), encoded by MetaCyc_GH9C_983_MONOMER.
- H2O + fumarate(2-) ⇌ (S)-malate in the intracellular. (S)-malate hydro-lyase (fumarate-forming) (EC 4.2.1.2), no gene assigned.
- H(+) + NADH(2-) + (6R)-5,10-methylenetetrahydrofolate ⇌ 5-methyltetrahydrofolate(2-) + NAD(+) in the intracellular. 5-methyltetrahydrofolate:NAD+ oxidoreductase (EC 1.5.1.20), encoded by MetaCyc_GH9C_1199_MONOMER.
- acetyl-CoA(4-) + glyoxylate ⇌ (S)-malyl-CoA in the intracellular. (3S)-3-carboxy-3-hydroxypropanoyl-CoA glyoxylate-lyase (acetyl-CoA-forming) (EC 4.1.3.24), encoded by MetaCyc_GH9C_1060_MONOMER.
- acetyl phosphate(2-) + ADP ⇌ acetate + ATP in the intracellular. ATP:acetate phosphotransferase (EC 2.7.2.1, 2.7.2.15), encoded by SmuNN2025_0179 or MetaCyc_GH9C_207_MONOMER or MetaCyc_GH9C_813_MONOMER.
- H(+) + succinate(2-) + FAD ⇌ H(+) + FADH2 + fumarate(2-) in the intracellular. Succinate:(acceptor) oxidoreductase (EC 1.3.5.1, 1.3.99.1), encoded by SmuNN2025_0152 or SmuNN2025_0691.
- H2O + crotonoyl-CoA(4-) ⇌ (S)-3-hydroxybutanoyl-CoA(4-) in the intracellular. (S)-3-Hydroxybutanoyl-CoA hydro-lyase (EC 4.2.1.-, 4.2.1.116, 4.2.1.17, 4.2.1.55), encoded by MetaCyc_GH9C_430_MONOMER.

Genes: SmuNN2025_1321, MetaCyc_GH9C_1378_MONOMER, SmuNN2025_1777, SmuNN2025_0990, MetaCyc_GH9C_1047_MONOMER, SmuNN2025_0179, MetaCyc_GH9C_207_MONOMER, MetaCyc_GH9C_813_MONOMER, SmuNN2025_1319, SmuNN2025_1290, SmuNN2025_0721, SmuNN2025_0385, SmuNN2025_0387, SmuNN2025_0388, SmuNN2025_0389, SmuNN2025_0152, SmuNN2025_0691, SmuNN2025_1403, MetaCyc_GH9C_1460_MONOMER, SmuNN2025_0963, SmuNN2025_0030, SmuNN2025_0032, MetaCyc_GH9C_1020_MONOMER, SmuNN2025_0115, SmuNN2025_0116, SmuNN2025_0117, SmuNN2025_0118, SmuNN2025_0677, SmuNN2025_0678, SmuNN2025_0679, SmuNN2025_0680, SmuNN2025_1479, SmuNN2025_1558, SmuNN2025_1320, SmuNN2025_1002, SmuNN2025_1003, SmuNN2025_1004, SmuNN2025_1000, SmuNN2025_1006, MetaCyc_GH9C_1057_MONOMER, SmuNN2025_0856, MetaCyc_GH9C_1060_MONOMER, MetaCyc_GH9C_983_MONOMER, MetaCyc_GH9C_1199_MONOMER, MetaCyc_GH9C_430_MONOMER